A KEGG organism pathway
Organism: Nostoc sp. PCC 7120 (Prokaryotes > Bacteria > Cyanobacteriota > Nostoc)
Genes are placed on KEGG's reference pathway by orthology. The organism may not use every step.

Reaction sequence 1:
(1) L-Serine => O-Acetyl-L-serine. L-Serine + Acetyl-CoA <=> O-Acetyl-L-serine + CoA (R00586, EC 2.3.1.30). Catalysed by serine O-acetyltransferase: all4037, alr1404.
(2) O-Acetyl-L-serine + Hydrogen sulfide => L-Cysteine. O-Acetyl-L-serine + Hydrogen sulfide <=> L-Cysteine + Acetate (R00897, EC 2.5.1.47). Catalysed by cysteine synthase: all2521, alr4416, alr4552.

Reaction sequence 2 (genes listed for only part of it):
(1) Sulfate <=> Adenylyl sulfate. ATP + Sulfate <=> Diphosphate + Adenylyl sulfate (R00529, EC 2.7.7.4). Catalysed by sulfate adenylyltransferase: all5138.
(2) Adenylyl sulfate => 3'-Phosphoadenylyl sulfate. Reaction R00509. No gene is listed for this step.
(3) 3'-Phosphoadenylyl sulfate => Sulfite. Thioredoxin + 3'-Phosphoadenylyl sulfate <=> Thioredoxin disulfide + Sulfite + Adenosine 3',5'-bisphosphate (R02021, EC 1.8.4.8). Catalysed by phosphoadenosine phosphosulfate reductase: all4464.
(4) Sulfite <=> Hydrogen sulfide. Hydrogen sulfide + 6 Oxidized ferredoxin + 3 H2O <=> Sulfite + 6 Reduced ferredoxin + 6 H+ (R00859, EC 1.8.7.1). Catalysed by sulfite reductase (ferredoxin): sir (alr1348).

Further reactions:
- Sulfate <=> Adenylyl sulfate. ADP + Sulfate <=> Orthophosphate + Adenylyl sulfate (R00530, EC 2.7.7.5). Catalysed by sulfate adenylyltransferase (ADP) / ATP adenylyltransferase: alr4466.
- 3'-Phosphoadenylyl sulfate => Adenylyl sulfate. 3'-Phosphoadenylyl sulfate + H2O <=> Adenylyl sulfate + Orthophosphate (R00508, EC 3.1.3.7). Catalysed by 3'(2'), 5'-bisphosphate nucleotidase: amt1 (alr4682).
- Hydrogen sulfide => Polysulfide. n Hydrogen sulfide + n Quinone <=> Polysulfide + n Hydroquinone (R10152, EC 1.8.5.4). Catalysed by sulfide:quinone oxidoreductase: alr4512.
- Thiosulfate => Sulfite. Thiosulfate + Cyanide ion <=> Sulfite + Thiocyanate (R01931, EC 2.8.1.1). Catalysed by thiosulfate/3-mercaptopyruvate sulfurtransferase: all0903, all3918.

Other genes on the map:
- sbpA (all0322): sulfate-binding protein [K23163]
- all0321: sulfate transport system permease protein [K02046]
- all0320: sulfate transport system permease protein [K02047]
- cysA (all0126): ATP-binding protein of sulfate ABC transporter [K02045; EC 7.3.2.3]

The pathway described above: Sulfur metabolism - Nostoc sp. PCC 7120
KEGG pathway ana00920
Class: Metabolism > Energy metabolism

Modules complete in this genome:
- Cysteine biosynthesis, serine => cysteine (M00021)
